Methanobacterium_formicicum_DSM_3637 (FreilichLab/Supplementary_methanogenesis): Vitamin B6 metabolism
Organism: Methanobacterium formicicum DSM 3637
4 reactions and 3 genes.
The model file names no subsystems; reactions are grouped by the subsystem or pathway that their identifiers have in BiGG, VMH, KEGG or MetaCyc, so a group may be only a fragment of its pathway.

reaction | equation | compartment | EC | gene rule | PMID
Reaction Added from: gene association: original name:Pyridoxine 5-phosphate:oxygen oxidoreductase added from:Richards2016 - Genome-scale metabolic reconstruction of Methanococcus maripaludis (iMR539) | O2 + Pyridoxine phosphate ⇌ H2O2 + Pyridoxal phosphate | cytosol | 1.4.3.5 | - | -
Reaction Added from: gene association: original name:Pyridoxamine-5-phosphate:oxygen oxidoreductase (deaminating) added from:Richards2016 - Genome-scale metabolic reconstruction of Methanococcus maripaludis (iMR539) | O2 + Pyridoxamine phosphate + H2O ⇌ H2O2 + Pyridoxal phosphate + NH3 | cytosol | 1.4.3.5 | - | -
O-Phospho-4-hydroxy-L-threonine phospho-lyase (adding water) | 4-(Phosphonooxy)-threonine + H2O → Phosphate + H+ + 4-Hydroxy-L-threonine | cytosol | 4.2.3.1 | MMP0135 | -
rxn05144 | L-Glutamine + D-Ribulose5-phosphate + Glyceraldehyde3-phosphate → Phosphate + 2 H+ + 3 H2O + Pyridoxal phosphate + L-Glutamate | cytosol | - | MMP1656 or MMP0103 | -